One subsystem of BtaSBML2964 (kaist-sbml/BtaSBML2964), a genome-scale metabolic model of Homo sapiens: 85 reactions and 73 genes.

reaction | equation | compartment | EC | gene rule | PMID
carbonate hydro-lyase (carbon-dioxide-forming) | CO2 + H2O <-> carbonate | extracellular | 4.2.1.1 | CA4 or CA14 or CA5B or CA3 or CA9 or CA7 or CA2 or CA1 or CA5A or CA6 or NAE1 or CA8 or CA12 | 10938543, 11493685, 12713833, 12747791, 14640555, 17259996, 17504134, 17826101, 7011879, 7672338
MAR05409 | carbonate -> H+ + HCO3- | extracellular | - | - | -
carbonate hydro-lyase (carbon-dioxide-forming) | CO2 + H2O -> H+ + HCO3- | cytosol | 4.2.1.1 | CA4 or CA14 or CA5B or CA3 or CA9 or CA7 or CA2 or CA1 or CA5A or CA6 or NAE1 or CA8 or CA12 | -
MAR08749 | H+ + HCO3- <-> carbonate | cytosol | - | - | -
carbonate hydro-lyase (carbon-dioxide-forming) | CO2 + H2O <-> carbonate | cytosol | 4.2.1.1 | CA4 or CA14 or CA5B or CA3 or CA9 or CA7 or CA2 or CA1 or CA5A or CA6 or NAE1 or CA8 or CA12 | 10938543, 11493685, 12713833, 12747791, 14640555, 17259996, 17504134, 17826101, 7011879, 7672338
hydrogen-peroxide:hydrogen-peroxide oxidoreductase | 2 H2O2 -> 2 H2O + O2 | peroxisome | 1.11.1.6 | ABTB2 or CAT | 12054464, 1657986
methanol:hydrogen-peroxide oxidoreductase | H2O2 + methanol -> formaldehyde + 2 H2O | cytosol | 1.11.1.6, 1.11.1.7 | LPO or PRDX6 or CAT or PXDN | 12054464
methanol:NAD+ oxidoreductase | methanol + NAD+ -> formaldehyde + H+ + NADH | cytosol | 1.1.1.244 | ADH1C or PTGR3 or ADH5 or ADH4 or ADH6 or ADHFE1 or ADH7 | -
MAR05127 | NH4+ <-> H+ + NH3 | cytosol | - | - | -
MAR05128 | NH4+ <-> H+ + NH3 | extracellular | - | - | -
Triphosphate phosphohydrolase | H2O + triphosphate -> H+ + Pi + PPi | cytosol | 3.6.1.25 | - | 11278456
diphosphate phosphohydrolase | H2O + PPi -> H+ + 2 Pi | nucleus | - | LHPP or PPA2 or PPA1 or PRUNE1 | -
Triphosphate phosphohydrolase | H2O + triphosphate -> H+ + Pi + PPi | mitochondria | - | - | -
MAR08750 | H+ + HCO3- <-> carbonate | mitochondria | - | - | -
carbonate hydro-lyase (carbon-dioxide-forming) | CO2 + H2O <-> carbonate | mitochondria | 4.2.1.1 | CA5A or CA5B | -
MAR08752 | H2O2 + methanol -> formaldehyde + 2 H2O | lysosome | 1.11.1.7, 1.11.1.8, 1.11.2.2 | LPO or PRDX6 or TPO or MPO | -
Ferredoxin:NADP+ oxidoreductase | H+ + NADP+ + 2 reduced ferredoxin <-> NADPH + 2 oxidized ferredoxin | mitochondria | 1.18.1.2 | FDXR | -
Thioredoxin (Ubiquinone 10) Reductase (NADPH) | H+ + NADPH + ubiquinone -> NADP+ + ubiquinol | cytosol | 1.8.1.9 | TXNRD1 | 12435734, 8577704, 8999974
Thioredoxin (Ubiquinone 10) Reductase (NADH) | H+ + NADH + ubiquinone -> NAD+ + ubiquinol | cytosol | 1.8.1.9 | TXNRD1 | 12435734, 8577704, 8999974
Steroyl Coenzyme A, Hydrogen-Donor:Oxygen Oxidoreductase Polyunsaturated Fatty Acid Biosynthesis | 2 ferrocytochrome B5 + 2 H+ + O2 + palmitoyl-CoA -> 2 ferricytochrome B5 + 2 H2O + palmitoleoyl-CoA | cytosol | 1.14.19.1 | SCD or SCD5 | 15907797, 17530838, 18286258
Steroyl Coenzyme A, Hydrogen-Donor:Oxygen Oxidoreductase Polyunsaturated Fatty Acid Biosynthesis | 2 ferrocytochrome B5 + 2 H+ + O2 + stearoyl-CoA -> 2 ferricytochrome B5 + 2 H2O + oleoyl-CoA | cytosol | 1.14.19.1 | SCD or SCD5 | 15907797, 17530838, 18286258
2-Amino-4-Hydroxy-6- (Erythro-1, 2, 3-Trihydroxypropyl) Dihydropteridine Triphosphate Phosphohydrolase (Alkaline Optimum) | 3 H2O + 6-[(1S,2R)-1,2-dihydroxy-3-triphosphooxypropyl]-7,8-dihydropterin <-> dihydroneopterin + 2 H+ + 3 Pi | extracellular | 3.1.3.1 | ALPL | 1730777
3, 4-Dihydroxymandelaldehyde:NAD+ Oxidoreductase Tyrosine Metabolism | H2O + NAD+ + 3,4-dihydroxymandelaldehyde <-> 2 H+ + NADH + 3,4-dihydroxymandelate | mitochondria | 1.2.1.5 | ALDH3B1 or ALDH3A1 or ALDH1A3 | 10424772, 11958479, 3466164
3, 4-Dihydroxymandelaldehyde:NADP+ Oxidoreductase Tyrosine Metabolism | H2O + NADP+ + 3,4-dihydroxymandelaldehyde -> 2 H+ + NADPH + 3,4-dihydroxymandelate | mitochondria | 1.2.1.5 | ALDH3B1 or ALDH3A1 or ALDH1A3 | 11790142, 12604221
3-Methoxy-4-Hydroxyphenylacetaldehyde:NAD+ Oxidoreductase Tyrosine Metabolism | H2O + NAD+ + 3-methoxy-4-hydroxyphenylacetaldehyde <-> 2 H+ + NADH + homovanillate | mitochondria | 1.2.1.5 | ALDH3B1 or ALDH3A1 or ALDH1A3 | 17379813, 18621017
3-Methoxy-4-Hydroxyphenylacetaldehyde:NADP+ Oxidoreductase Tyrosine Metabolism | H2O + NADP+ + 3-methoxy-4-hydroxyphenylacetaldehyde -> 2 H+ + NADPH + homovanillate | mitochondria | 1.2.1.5 | ALDH3B1 or ALDH3A1 or ALDH1A3 | 1898068
3-Methoxy-4-Hydroxyphenylglycolaldehyde:NAD+ Oxidoreductase Tyrosine Metabolism | H2O + NAD+ + 3-methoxy-4-hydroxyphenylglycolaldehyde <-> 2 H+ + NADH + vanillylmandelate | mitochondria | 1.2.1.5 | ALDH3B1 or ALDH3A1 or ALDH1A3 | 17379813, 18621017
3-Methoxy-4-Hydroxyphenylglycolaldehyde:NADP+ Oxidoreductase Tyrosine Metabolism | H2O + NADP+ + 3-methoxy-4-hydroxyphenylglycolaldehyde -> 2 H+ + NADPH + vanillylmandelate | mitochondria | 1.2.1.5 | ALDH3B1 or ALDH3A1 or ALDH1A3 | 17379813, 18621017
Uroporphyrinogen I Carboxy-Lyase | 4 H+ + uroporphyrinogen I <-> 4 CO2 + coproporphyrinogen I | extracellular | 4.1.1.37 | UROD | 17360334
Sterol O-Acyltransferase | cholesterol + (2E)-hexadecenoyl-CoA -> cholesterol-ester-palmn + CoA | endoplasmic reticulum | 2.3.1.26 | SOAT1 or SOAT2 | 2760547, 7822296, 9242919
Glycerol-3-Phosphate 1-O-Acyltransferase | sn-glycerol-3-phosphate + (2E)-hexadecenoyl-CoA -> 1-acylglycerol-3P-palmn + CoA | cytosol | 2.3.1.15 | GPAT4 | 12573444, 17170135, 17389595
D-Galactosyl-N-Acetyl-D-Galactosaminyl- (N-Acetylneuraminyl)-D- Galactosyl-D-Glucosylceramide Galactohydrolase | H2O + GM1 -> galactose + GM2 | extracellular | 3.2.1.23 | GLB1 | 12133002, 4475632, 5810070
Acyl-CoA Oxidase | butyryl-CoA + ubiquinone -> crotonyl-CoA + ubiquinol | mitochondria | 1.3.3.6 | ACOX1 or ACOX3 | 17603022, 1774065, 3597357, 6240978, 7876265
Long-Chain-Acyl Coenzyme A Dehydrogenase | gamma-linolenoyl-CoA + 4 H+ + 2 malonyl-CoA + 2 NADPH + 2 O2 -> 4 CO2 + 2 CoA + dihomo-gamma-linolenoyl-CoA + 2 H2O + 2 NADP+ | endoplasmic reticulum | 2.3.1.86 | - | -
Dihydrolipoyl Dehydrogenase | H+ + H2O2 + thiocyanate <-> H2O + hypothiocyanite | extracellular | 1.8.1.4 | LPO | 11013238, 9665099
Dihydrolipoyl Dehydrogenase | H+ + H2O2 + thiocyanate <-> H2O + hypothiocyanite | lysosome | 1.8.1.4 | PRDX6 or MPO | 11013238, 9665099
Dihydrolipoyl Dehydrogenase | H+ + H2O2 + thiocyanate <-> H2O + hypothiocyanite | mitochondria | 1.8.1.4 | BCKDHA and DLD and BCKDHB | 11013238, 9665099
Dihydrolipoyl Dehydrogenase | H+ + H2O2 + thiocyanate <-> H2O + hypothiocyanite | nucleus | 1.8.1.4 | MPO | 11013238, 9665099
MAR02639 | H2O + beta-casomorphin <-> isoleucine + beta-casomorphin (1-6) | extracellular | - | ACE2 | 10969042, 11815627
MAR02641 | H2O + neocasomorphin <-> isoleucine + neocasomorphin (1-5) | extracellular | 3.1.6.2 | ACE2 | 10969042, 11815627
MAR02643 | H2O + apelin-13 <-> phenylalanine + apelin-(1-12) | extracellular | - | ACE2 | 10969042, 11384769, 11815627
Chymase | 2 H2O + kinetensin <-> leucine + phenylalanine + kinetensin 1-7 | extracellular | 3.4.21.39 | CMA1 | 1800960
Carboxypeptidase A | H2O + kinetensin <-> leucine + kinetensin 1-8 | extracellular | 3.4.17.1 | CPA1 or CPA6 | 1800960
Carboxypeptidase A | H2O + neuromedin N <-> leucine + neuromedin N(1-4) | extracellular | 3.4.17.1 | CPA1 or CPA6 | 1309362
Peroxidase | 3 H2O2 + 2 Cyanosulfurous Acid Anion -> 6 H+ + 2 H2O + 2 sulfite + 2 Cyanate | cytosol | 1.11.1.7 | PRDX6 or TPO | 11013238
Peroxidase | 3 H2O2 + 2 Cyanosulfurous Acid Anion -> 6 H+ + 2 H2O + 2 sulfite + 2 Cyanate | extracellular | 1.11.1.7 | LPO | 11013238
Peroxidase | 3 H2O2 + 2 Cyanosulfurous Acid Anion -> 6 H+ + 2 H2O + 2 sulfite + 2 Cyanate | lysosome | 1.11.1.7 | PRDX6 or MPO | 11013238
Peroxidase | 3 H2O2 + 2 Cyanosulfurous Acid Anion -> 6 H+ + 2 H2O + 2 sulfite + 2 Cyanate | nucleus | 1.11.1.7 | MPO | 11013238
Neurolysin | H2O + neurotensin <-> neurotensin 1-10 + neurotensin 11-13 | mitochondria | 3.4.24.16 | NLN | 11284698, 8869556, 9257187
Thimet Oligopeptidase | 2 H2O + Dynorphin B <-> dynorphin A-(1-5) + Dynorphin B (10-13) + Dynorphin B (6-9) | cytosol | 3.4.24.15 | - | 11284698, 8373360
2',3'-Cyclic-Nucleotide 3'-Phosphodiesterase | H2O + 2,3-cyclic-UMP <-> H+ + 3-UMP | extracellular | 3.1.4.37 | CNP | 12225906
Steroid 21-Monooxygenase | H+ + NADH + O2 + allopregnanolone -> H2O + NAD+ + 21-hydroxyallopregnanolone | endoplasmic reticulum | 1.14.99.10 | CYP21A2 | 12376740
MAR03039 | H+ + NADH + O2 + 8-Dehydrocholesterol -> H2O + NAD+ + 27Alpha-Hydroxy-8-Dehydrocholesterol | cytosol | - | - | 11254748, 12581873
MAR03040 | H+ + NADH + O2 + 8-Dehydrocholesterol -> H2O + NAD+ + 27Alpha-Hydroxy-8-Dehydrocholesterol | mitochondria | - | CYP27A1 | 11254748, 12581873
Tripeptidyl-Peptidase I | H2O + neuromedin B <-> neuromedin B(1-3) + neuromedin B(4-10) | lysosome | 3.4.14.9 | TPP1 | 12038963
Glucuronosyltransferase | UDP-glucuronate + 3-carboxy-alpha-chromanol -> UDP + alpha-CEHC-glucuronide | endoplasmic reticulum | 2.4.1.17 | (UGT1A6 and UGT1A1) or UGT2B4 | 10191290
Glucuronosyltransferase | UDP-glucuronate + gamma-carboxyethyl-hydroxychroman -> UDP + gamma-CEHC-glucuronide | endoplasmic reticulum | 2.4.1.17 | (UGT1A6 and UGT1A1) or UGT2B4 | 10191290
MAR03126 | H2O + 5-Ht-Moduline <-> L-Leucyl-L-Serine + L-Alanyl-L-Leucine | cytosol | 2.5.1.18 | - | 10440096
Peptidyl-Dipeptidase A | H2O + N-acetyl-seryl-aspartyl-lysyl-proline <-> N-acetyl-seryl-aspartate + lysyl-proline | extracellular | 3.4.15.1 | ACE2 or ACE | 11244003
Quinine 3-Monooxygenase | H+ + NADPH + O2 + Diazepam -> formaldehyde + H2O + NADP+ + Nordazepam | cytosol | 1.14.13.67 | - | 9586962
Quinine 3-Monooxygenase | H+ + NADPH + O2 + Diazepam -> H2O + NADP+ + formaldehyde + Nordazepam | endoplasmic reticulum | 1.14.13.67 | CYP3A4 | 9586962
Peroxidase | chloride + H+ + H2O2 <-> H2O + hypochlorite | extracellular | 1.11.1.7 | LPO | 10753880
Peroxidase | H+ + nitrite + hypochlorite <-> H2O + nitryl-chloride | extracellular | 1.11.1.7 | LPO | 9450756
Peroxidase | H+ + H2O2 + chloride <-> H2O + hypochlorite | lysosome | 1.11.1.7 | PRDX6 or MPO | 10753880
Peroxidase | H+ + hypochlorite + nitrite <-> H2O + nitryl-chloride | lysosome | 1.11.1.7 | PRDX6 or MPO | 9450756
Peroxidase | H+ + H2O2 + chloride <-> H2O + hypochlorite | nucleus | 1.11.1.7 | MPO | 10753880
Peroxidase | H+ + hypochlorite + nitrite <-> H2O + nitryl-chloride | nucleus | 1.11.1.7 | MPO | 9450756
Beta-Glucuronidase | H2O + gamma-CEHC-glucuronide <-> H+ + glucuronate + gamma-carboxyethyl-hydroxychroman | extracellular | 3.2.1.31 | KL | 10191290
Beta-Glucuronidase | H2O + alpha-CEHC-glucuronide <-> H+ + glucuronate + 3-carboxy-alpha-chromanol | extracellular | 3.2.1.31 | KL | 10191290, 10690708, 11087858, 11818531
Beta-Glucuronidase | H2O + gamma-CEHC-glucuronide <-> glucuronate + H+ + gamma-carboxyethyl-hydroxychroman | lysosome | 3.2.1.31 | GUSB | 10191290
Beta-Glucuronidase | H2O + alpha-CEHC-glucuronide <-> glucuronate + H+ + 3-carboxy-alpha-chromanol | lysosome | 3.2.1.31 | GUSB | 10191290, 10690708, 11087858, 11818531
Glucuronosyltransferase | UDP-glucuronate + 2-Hydroxyamino-3,8-Dimethylimidazo[4,5-F]Quinoxaline -> H+ + UDP + 2-Hydroxyamino-Meiqx-N2-(Beta-1-Glucosiduronyl)-2-Hydroxyamino-3,8-Dimethylimidazo[4,5-F]Quinoxaline | cytosol | 2.4.1.17 | UGT1A1 | 10537291
Glucuronosyltransferase | UDP-glucuronate + 2-Hydroxyamino-3,8-Dimethylimidazo[4,5-F]Quinoxaline -> H+ + UDP + 2-Hydroxyamino-Meiqx-N2-(Beta-1-Glucosiduronyl)-2-Hydroxyamino-3,8-Dimethylimidazo[4,5-F]Quinoxaline | endoplasmic reticulum | 2.4.1.17 | (UGT1A6 and UGT1A1) or UGT2B4 | 10537291
MAR03261 | 3 DHA + 5 H+ + 5 O2- -> 3 10-peroxy-docosahexaenoate + 4 H2O | cytosol | - | - | 10694406
MAR03914 | 3-(Methylthio)Propionate <-> Methanethiol + Acrylate | cytosol | 1.14.13.30 | - | 479166
P-Cresol Sulfate Formation from P-Cresol | PAPS + P-Cresol -> PAP + P-Cresol Sulfate | cytosol | - | SULT1A1 | 19667173, 22306194
Indoxyl Formation from Indole | H2O + NADP+ + Indole -> 2 H+ + NADPH + Indoxyl | cytosol | - | CYP2E1 | 11808865, 12064372, 21343587
Indoxyl Sulfate Formation from Indoxyl | PAPS + Indoxyl -> PAP + Indoxyl Sulfate | cytosol | - | SULT1A1 | 11808865, 12064372, 21343587
Band Membrane Protein-Methyltransferase | SAM + Band Membrane Protein (Universal, Erythrocyte --> 2.1,3,4.1) <-> H+ + SAH + Band Membrane Protein (Methylated, Universal, Erythrocyte -> 2.1,3,4.1) | cytosol | - | - | 21749716
Oxaloacetate Decarboxylase | H+ + OAA -> CO2 + pyruvate | cytosol | - | - | -
Transport of De-Fuc Form of Pa6, Lysosomal | de-Fuc form of PA6 (wo peptide linkage) [cytosol] <-> de-Fuc form of PA6 (wo peptide linkage) [lysosome] | several | - | - | -
MAR10070 | oxidized dithiothreitol + 3-hydroxy-2-methyl-3-phytyl-2,3-dihydronaphthoquinone -> dithiothreitol + 2,3-epoxy-2,3-dihydro-2-methyl-3-phytyl-1,4-naphthoquinone | cytosol | - | - | -
2-Deoxyuridine 5-Diphosphate:Oxidized-Thioredoxin 2-Oxidoreductase | dADP + H2O + oxidized thioredoxin -> ADP + thioredoxin | mitochondria | 1.17.4.1 | (RRM1 and (RRM2B or RRM2)) or TXN2 or TXN | 5553404, 5671058
NADPH:Oxidized-Thioredoxin Oxidoreductase | NADP+ + thioredoxin -> H+ + NADPH + oxidized thioredoxin | mitochondria | 1.8.1.9 | TXNRD2 or TXNRD1 | 5553404, 5671058
2-Deoxyuridine 5-Diphosphate:Oxidized-Thioredoxin 2-Oxidoreductase | dGDP + H2O + oxidized thioredoxin -> GDP + thioredoxin | mitochondria | 1.17.4.1 | (RRM1 and (RRM2B or RRM2)) or TXN2 or TXN | 5553404, 5671058

Subsystem: Miscellaneous